EMBL GEMs Nocardia soli Y48: 4 hydroxyphenylacetate catabolism
Organism: Nocardia soli Y48
5 reactions and 5 genes.
The model file names no subsystems; reactions are grouped by the subsystem or pathway that their identifiers have in BiGG, VMH, KEGG or MetaCyc, so a group may be only a fragment of its pathway.

1. 4 hydroxyphenylacetate 3 monooxygenase nadh (HPA3MO), EC 1.14.14.9
   H+ + NADH + O2 + 4-Hydroxyphenylacetate -> H2O + NAD+ + 3-4-Dihydroxyphenylacetate  (cytosol)
   Genes: WP_071926004.1 or WP_071927707.1 or WP_084759595.1

2. 3 4 dihydroxyphenylacetate 2 3 dioxygenase (DHPDO), EC 1.13.11.15
   O2 + 3-4-Dihydroxyphenylacetate -> H+ + 2-Hydroxy-5-carboxymethylmuconate-Semialdehyde  (cytosol)

3. 4 carboxy 2 hydroxymuconate 6 semialdehyde dehydrogenase (CMCMSAD), EC 1.2.1.60
   H2O + NAD+ + 2-Hydroxy-5-carboxymethylmuconate-Semialdehyde -> 2 H+ + NADH + 5-Carboxymethyl-2-hydroxymuconate  (cytosol)
   Genes: WP_071929043.1

4. 5 carboxymethyl 2 hydroxymuconate delta isomerase (CMHMI), EC 5.3.3.10
   5-Carboxymethyl-2-hydroxymuconate -> 5-Carboxy-2-oxohept-3-enedioate  (cytosol)

5. 5 carboxy 2 oxohept 3 enedioate decarboxylation (OPTCCL)
   H+ + 5-Carboxy-2-oxohept-3-enedioate -> CO2 + 2-Hydroxyhepta-2-4-dienedioate  (cytosol)
   Genes: WP_071929038.1